AGORA2 Enterococcus faecalis HIP11704: Reactions with no subsystem
Organism: Enterococcus faecalis HIP11704
16 reactions and 17 genes.

- ADP [cytosol] + 4 H+ [extracellular space] + phosphate [cytosol] → ATP [cytosol] + H2O [cytosol] + 3 H+ [cytosol]. ATP synthase (four protons for one ATP) (EC 3.6.3.14), encoded by EFHG_RS12395 and unknown gene and EFHG_RS12405 and unknown gene and EFHG_RS12410 and (EFHG_RS12390 or WP_002356559.1) and unknown genes and EFHG_RS12400.
- 2 H+ [cytosol] + 0.5 O2 [cytosol] + Ubiquinol-8 [cytosol] → H2O [cytosol] + 2 H+ [extracellular space] + Ubiquinone-8 [cytosol]. cytochrome oxidase bd (ubiquinol-8: 2 protons) (EC 1.10.3.14), encoded by 565646.5.198_19.peg or 565646.5.199.peg.
- 2 Fe2+ + H+ + NAD+ ⇌ 2 Fe3+ + NADH in the cytosol. Fe2 NAD oxidoreductase, encoded by EFHG_RS08945.
- 0.0079397 10-Formyltetrahydrofolate + 0.0079397 2-Demethylmenaquinone 8 + 0.0079397 5-Methyltetrahydrofolate + 0.0079397 acyl carrier protein + 0.0018061 Peptidoglycan polymer (n subunits) + 0.0079397 Adenosylcobalamin + 0.0018061 Anteisoheptadecanoyllipoteichoic acid (n=24), linked, unsubstituted + 0.0018061 Anteisoheptadecanoyllipoteichoic acid (n=24), linked, N-acetyl-D-glucosamine + 0.0018061 Anteisoheptadecanoyllipoteichoic acid (n=24), linked, D-alanine substituted + 0.0018061 Anteisoheptadecanoyllipoteichoic acid (n=24), linked, glucose substituted + 0.26756 L-alanine + 0.0079397 S-Adenosyl-L-methionine + 0.1934 L-arginine + 0.14833 L-asparagine + 0.14833 L-aspartate + 41.2914 ATP + 0.0079397 calcium(2+) + 0.0079397 Chloride + 0.0085871 cardiolipin (tetraoctadecanoyl, n-C18:0) + 0.0085871 cardiolipin (14-methyl-hexadecanoyl, anteiso-C17) + 0.0085871 cardiolipin (15-methyl-hexadecanoyl, iso-C17) + 0.0079397 CoA + 0.0079397 Co2+ + 0.026124 CTP + 0.0079397 Cu2+ + 0.056954 L-cysteine + 0.016529 dATP + 0.010348 dCTP + 0.010348 dGTP + DNA replication + 0.016529 dTTP + 0.0079397 FAD + 0.0079397 Fe2+ + 0.0079397 Fe3+ + 0.261 L-glutamine + 0.261 L-glutamate + 0.40933 Glycine + 0.0018061 glycerol teichoic acid (n=45), linked, unsubstituted + 0.0018061 glycerol teichoic acid (n=45), linked, D-ala substituted + 0.0018061 glycerol teichoic acid (n=45), linked, glucose substituted + 0.0079397 Reduced glutathione + 0.042403 GTP + 41.257 H+ + 0.081948 L-histidine + 0.0018061 Isoheptadecanoyllipoteichoic acid (n=24), linked, unsubstituted + 0.0018061 Isoheptadecanoyllipoteichoic acid (n=24), linked, N-acetyl-D-glucosamine + 0.0018061 Isoheptadecanoyllipoteichoic acid (n=24), linked, D-alanine substituted + 0.0018061 Isoheptadecanoyllipoteichoic acid (n=24), linked, glucose substituted + 0.27043 L-isoleucine + 0.0079397 potassium + 0.34746 L-leucine + 0.3237 L-lysine + 0.1135 L-methionine + 0.0079397 magnesium + 0.0079397 Mn2+ + 0.0079397 Menaquinone 8 + 0.0079397 NAD+ + 0.0079397 NADP+ + 0.0085871 phosphatidylethanolamine (dioctadecanoyl, n-C18:0) + 0.0085871 Phosphatidylethanolamine (14-methyl-hexadecanoyl, anteiso-C17) + 0.0085871 Phosphatidylethanolamine (15-methyl-hexadecanoyl, iso-C17) + 0.0085871 Phosphatidylglycerol (dioctadecanoyl, n-C18:0) + 0.0085871 Phosphatidylglycerol (14-methyl-hexadecanoyl, anteiso-C17) + 0.0085871 Phosphatidylglycerol (15-methyl-hexadecanoyl, iso-C17) + 0.17619 L-phenylalanine + 0.0079397 Protoheme + 0.16103 L-proline + Protein biosynthesis + 0.0079397 Putrescine + 0.0079397 Pyridoxal 5-phosphate + 0.0079397 Ubiquinone-8 + 0.0079397 Riboflavin + RNA transcription + 0.21675 L-serine + 0.0079397 Siroheme + 0.0079397 sulfate + 0.0079397 Spermidine + 0.0018061 Stearoyllipoteichoic acid (n=24), linked, unsubstituted + 0.0018061 Stearoyllipoteichoic acid (n=24), linked, N-acetyl-D-glucosamine + 0.0018061 Stearoyllipoteichoic acid (n=24), linked, D-alanine substituted + 0.0018061 Stearoyllipoteichoic acid (n=24), linked, glucose substituted + 0.0018061 minor teichoic acid (acetylgalactosamine glucose phosphate, n=30) + 0.0079397 5,6,7,8-Tetrahydrofolate + 0.0079397 Thiamine diphosphate + 0.18684 L-threonine + 0.054496 L-tryptophan + 0.11104 L-tyrosine + 0.0018061 Undecaprenyl diphosphate + 0.028225 UTP + 0.30772 L-valine + 0.0079397 Zinc → 0.0072242 Peptidoglycan polymer (n-1 subunits) + 41.257 ADP + 0.0079397 apoprotein + Produced biomass + 0.0079397 Cobinamide + 0.0079397 5,6-Dimethylbenzimidazole + 45.354 H2O + 41.2491 phosphate + 0.1849 Diphosphate in the cytosol. bio1, no gene assigned.
- H+ + NADH + Riboflavin → NAD+ + Reduced riboflavin in the cytosol. flavin reductase (NAD) (EC 1.5.1.36, 1.5.1.41), encoded by EFHG_RS06715.
- Reduced ferredoxin + NADP+ → Oxidized ferredoxin + H+ + NADPH in the cytosol. frdo (EC 1.18.1.2), encoded by WP_002369962.1.
- Hydrogen [cytosol] + 2 H+ [cytosol] + Ubiquinone-8 [cytosol] → 2 H+ [extracellular space] + Ubiquinol-8 [cytosol]. hydrogenase (ubiquinone-8: 2 protons) (EC 1.12.99.6), encoded by unknown genes and EFHG_RS07065 and unknown genes.
- H+ + NADH + Ubiquinone-8 → NAD+ + Ubiquinol-8 in the cytosol. NADH dehydrogenase (ubiquinone-8 ) (EC 1.6.5.3), encoded by EFHG_RS09725 or WP_002360017.1 or WP_002354747.1 or EFHG_RS07035.
- 4.5 H+ [cytosol] + NADH [cytosol] + Ubiquinone-8 [cytosol] → 3.5 H+ [extracellular space] + NAD+ [cytosol] + Ubiquinol-8 [cytosol]. NADH dehydrogenase (ubiquinone-8 & 3.5 protons) (EC 1.6.5.3), encoded by WP_002357559.1.
- 2 H+ [cytosol] + Menaquinol 8 [cytosol] + 0.5 O2 [cytosol] → H2O [cytosol] + 2 H+ [extracellular space] + Menaquinone 8 [cytosol]. cytochrome oxidase bd (menaquinol-8: 2 protons) (EC 1.10.3.12), encoded by 565646.5.198_19.peg or 565646.5.199.peg.
- H+ + Menaquinone 8 + NADH → Menaquinol 8 + NAD+ in the cytosol. NADH dehydrogenase (menaquinone-8 & 0 protons) (EC 1.6.5.3), encoded by WP_002360017.1 or WP_002354747.1 or EFHG_RS07035 or EFHG_RS09725.
- H+ + Menaquinol 8 + Trimethylamine N-oxide → H2O + Menaquinone 8 + trimethylamine in the cytosol. Trimethylamine N-oxide reductase (menaquinol 8) (EC 1.6.6.9), no gene assigned.
- 3 H+ [cytosol] + Menaquinone 8 [cytosol] + NADH [cytosol] → 2 H+ [extracellular space] + Menaquinol 8 [cytosol] + NAD+ [cytosol]. NADH dehydrogenase (menaquinone-8 & 2 protons) (EC 1.6.5.3), encoded by WP_002357559.1.
- 2-Demethylmenaquinone 8 [cytosol] + 3.8 H+ [cytosol] + NADH [cytosol] → 2-Demethylmenaquinol 8 [cytosol] + 2.8 H+ [extracellular space] + NAD+ [cytosol]. NADH dehydrogenase (demethylmenaquinone-8 & 2.8 protons) (EC 1.6.5.3), encoded by WP_002357559.1.
- 2-Demethylmenaquinol 8 + H+ + Trimethylamine N-oxide → 2-Demethylmenaquinone 8 + H2O + trimethylamine in the cytosol. Trimethylamine N-oxide reductase (demethylmenaquinol 8) (EC 1.6.6.9), no gene assigned.
- 2-Demethylmenaquinone 8 + H+ + NADH → 2-Demethylmenaquinol 8 + NAD+ in the cytosol. NADH dehydrogenase (demethylmenaquinone-8 & 0 protons) (EC 1.6.5.3), encoded by EFHG_RS07035 or WP_002354747.1 or WP_002360017.1 or EFHG_RS09725.